Inositol phosphate metabolism in Brucella melitensis biotype 1 (strain 16M / ATCC 23456 / NCTC 10094)
Subsystem of Path2Models BMID000000140428, a genome-scale metabolic model of Brucella melitensis biotype 1 (strain 16M / ATCC 23456 / NCTC 10094). It holds 12 reactions and 11 genes.
The model assigns no subsystems; reactions are grouped by the KEGG pathway of their KEGG reaction, so a group may be only a fragment of its pathway. Arrows are two-way because the pipeline did not curate directions.

reaction | equation | compartment | EC | gene rule | PMID
D-glyceraldehyde-3-phosphate aldose-ketose-isomerase | glycerone phosphate ⇌ D-glyceraldehyde 3-phosphate | intracellular | 5.3.1.1 | tpiA [BMEI0846] or BME_RS12270 [BMEII0425] | -
1D-myo-Inositol 3-phosphate phosphohydrolase | H2O + 1D-myo-inositol 3-phosphate(2-) ⇌ myo-inositol + phosphate | intracellular | 3.1.3.25 | BME_RS01580 [BMEI0326] or BME_RS12965 [BMEII0568] or BME_RS15210 [BMEII1032] | -
myo-Inositol:NAD+ 2-oxidoreductase | H(+) + NADH(2-) + 2,4,6/3,5-pentahydroxycyclohexanone ⇌ myo-inositol + NAD(+) | intracellular | 1.1.1.18 | iolG [BMEII0574] | -
1D-myo-Inositol 4-phosphate phosphohydrolase | H2O + 1D-myo-inositol 4-phosphate(2-) ⇌ myo-inositol + phosphate | intracellular | 3.1.3.25 | BME_RS01580 [BMEI0326] or BME_RS12965 [BMEII0568] or BME_RS15210 [BMEII1032] | -
1D-myo-Inositol 1-phosphate phosphohydrolase | H2O + 1D-myo-inositol 1-phosphate(2-) ⇌ myo-inositol + phosphate | intracellular | 3.1.3.25 | BME_RS01580 [BMEI0326] or BME_RS12965 [BMEII0568] or BME_RS15210 [BMEII1032] | -
3-Oxopropanoate:NAD+ oxidoreductase (decarboxylating, CoA-acetylating) | CoA + 3-oxopropanoate + NAD(+) ⇌ NADH(2-) + CO(2) + acetyl-CoA(4-) | intracellular | 1.2.1.-, 1.2.1.18, 1.2.1.27 | BME_RS01080 [BMEI0219] | -
3-Oxopropanoate:NADP+ oxidoreductase (decarboxylating, CoA-acetylating) | CO(2) + acetyl-CoA(4-) + NADPH ⇌ CoA + 3-oxopropanoate + NADP(+) | intracellular | 1.2.1.-, 1.2.1.18 | BME_RS01080 [BMEI0219] | -
D-chiro-inositol:NAD+ oxidoreductase | H(+) + NADH(2-) + 2D-2,3,5/4,6-pentahydroxycyclohexanone ⇌ 1D-chiro-inositol + NAD(+) | intracellular | 1.1.1.18, 1.1.1.n6 | iolG [BMEII0574] | -
2,4,6/3,5-Pentahydroxycyclohexanone hydro-lyase | H(+) + 3D-3,5/4-trihydroxycyclohexane-1,2-dione + H2O ⇌ 2,4,6/3,5-pentahydroxycyclohexanone | intracellular | 4.2.1.44 | iolE [BMEII0570] | -
3D-(3,5/4)-Trihydroxycyclohexane-1,2-dione acylhydrolase (decyclizing) | H(+) + 3D-3,5/4-trihydroxycyclohexane-1,2-dione + H2O ⇌ H(+) + 5-deoxy-D-glucuronate | intracellular | 3.7.1.-, 3.7.1.n2 | iolD [BMEII0571] | -
5-Deoxy-glucuranate isomerase | 5-dehydro-2-deoxy-D-gluconate ⇌ 5-deoxy-D-glucuronate | intracellular | 5.3.1.-, 5.3.1.n1 | iolB [BMEII0569] | -
ATP:5-dehydro-2-deoxy-D-gluconate 6-phosphotransferase | H(+) + 6-phosphonato-5-dehydro-2-deoxy-D-gluconate(3-) + ADP ⇌ 5-dehydro-2-deoxy-D-gluconate + ATP | intracellular | 2.7.1.92 | BME_RS12985 [BMEII0572] | -